A KEGG organism pathway
Organism: Burkholderia pseudomallei MSHR520 (Prokaryotes > Bacteria > Betaproteobacteria > Burkholderia)
Derived from the reference map by orthology, which does not show that the pathway is active here.

Reaction sequence 1:
1) Betaine => N,N-Dimethylglycine. Betaine + NADH + H+ + Oxygen <=> N,N-Dimethylglycine + NAD+ + Formaldehyde + H2O (R13016, EC 1.14.13.251). Catalysed by glycine betaine monooxygenase A: BBX_5619; glycine betaine monooxygenase B: BBX_5620.
2) N,N-Dimethylglycine => Sarcosine. N,N-Dimethylglycine + 2 Oxidized ferredoxin + H2O <=> Sarcosine + Formaldehyde + 2 Reduced ferredoxin + 2 H+ (R13028, EC 1.5.7.3). Catalysed by N,N-dimethylglycine/sarcosine dehydrogenase: BBX_5615; N,N-dimethylglycine/sarcosine dehydrogenase ferredoxin subunit: BBX_5616; N,N-dimethylglycine/sarcosine catabolism electron transfer flavoprotein subunit alpha: BBX_5617; N,N-dimethylglycine/sarcosine catabolism electron transfer flavoprotein subunit beta: BBX_5618.
3) Sarcosine => Glycine. Sarcosine + H2O + Oxygen <=> Glycine + Formaldehyde + Hydrogen peroxide (R00610, EC 1.5.3.1). Catalysed by sarcosine oxidase, subunit alpha: BBX_3837; sarcosine oxidase, subunit beta: soxB (BBX_3839); sarcosine oxidase, subunit delta: soxD (BBX_3838); sarcosine oxidase, subunit gamma: BBX_3836. Alternatively: Sarcosine + Tetrahydrofolate + Oxygen <=> Glycine + 5,10-Methylenetetrahydrofolate + Hydrogen peroxide (R12967, EC 1.5.3.24). Catalysed by sarcosine oxidase, subunit alpha: BBX_3837; sarcosine oxidase, subunit beta: soxB; sarcosine oxidase, subunit delta: soxD; sarcosine oxidase, subunit gamma: BBX_3836. Alternatively: Sarcosine + 2 Oxidized ferredoxin + H2O <=> Glycine + Formaldehyde + 2 Reduced ferredoxin + 2 H+ (R13029, EC 1.5.7.3). Catalysed by N,N-dimethylglycine/sarcosine dehydrogenase: BBX_5615; N,N-dimethylglycine/sarcosine dehydrogenase ferredoxin subunit: BBX_5616; N,N-dimethylglycine/sarcosine catabolism electron transfer flavoprotein subunit alpha: BBX_5617; N,N-dimethylglycine/sarcosine catabolism electron transfer flavoprotein subunit beta: BBX_5618.
4) Glycine <=> L-Serine. 5,10-Methylenetetrahydrofolate + Glycine + H2O <=> Tetrahydrofolate + L-Serine (R00945, EC 2.1.2.1). Catalysed by glycine hydroxymethyltransferase: BBX_1086, glyA2 (BBX_5612).
5) L-Serine => Pyruvate. L-Serine <=> Pyruvate + Ammonia (R00220, EC 4.3.1.17, 4.3.1.19). Catalysed by L-serine dehydratase: BBX_3840, BBX_405; threonine dehydratase: psdht (BBX_1848), ilvA (BBX_3318), ilvA (BBX_3736).

Reaction sequence 2:
1) L-Aspartate => 4-Phospho-L-aspartate. ATP + L-Aspartate <=> ADP + 4-Phospho-L-aspartate (R00480, EC 2.7.2.4). Catalysed by aspartate kinase: BBX_1705.
2) 4-Phospho-L-aspartate => L-Aspartate 4-semialdehyde. L-Aspartate 4-semialdehyde + Orthophosphate + NADP+ <=> 4-Phospho-L-aspartate + NADPH + H+ (R02291, EC 1.2.1.11). Catalysed by aspartate-semialdehyde dehydrogenase: asd (BBX_4222).
3) L-Aspartate 4-semialdehyde <=> L-Homoserine. L-Homoserine + NAD+ <=> L-Aspartate 4-semialdehyde + NADH + H+ (R01773, EC 1.1.1.3). Catalysed by homoserine dehydrogenase: BBX_1958. Alternatively: L-Homoserine + NADP+ <=> L-Aspartate 4-semialdehyde + NADPH + H+ (R01775, EC 1.1.1.3). Catalysed by homoserine dehydrogenase: BBX_1958.
4) L-Homoserine => O-Phospho-L-homoserine. ATP + L-Homoserine <=> ADP + O-Phospho-L-homoserine (R01771, EC 2.7.1.39). Catalysed by homoserine kinase type II: thrB (BBX_4343).
5) O-Phospho-L-homoserine => L-Threonine. O-Phospho-L-homoserine + H2O <=> L-Threonine + Orthophosphate (R01466, EC 4.2.3.1). Catalysed by threonine synthase: thrC (BBX_1959).

Reaction sequence 3:
1) 3-Phospho-D-glycerate <=> 3-Phosphonooxypyruvate. 3-Phospho-D-glycerate + NAD+ <=> 3-Phosphonooxypyruvate + NADH + H+ (R01513, EC 1.1.1.95). Catalysed by D-3-phosphoglycerate dehydrogenase / 2-oxoglutarate reductase: BBX_220, BBX_2712.
2) 3-Phosphonooxypyruvate <=> O-Phospho-L-serine. O-Phospho-L-serine + 2-Oxoglutarate <=> 3-Phosphonooxypyruvate + L-Glutamate (R04173, EC 2.6.1.52). Catalysed by phosphoserine aminotransferase: serC (BBX_1318), serC (BBX_1726).
3) O-Phospho-L-serine => L-Serine. O-Phospho-L-serine + H2O <=> L-Serine + Orthophosphate (R00582, EC 3.1.3.3). Catalysed by phosphoserine phosphatase: serB (BBX_2027), BBX_5128.

Reaction sequence 4:
1) Choline => Betaine aldehyde. Choline + Acceptor <=> Betaine aldehyde + Reduced acceptor (R01025, EC 1.1.99.1). Catalysed by choline dehydrogenase: betA (BBX_3821).
2) Betaine aldehyde => Betaine. Betaine aldehyde + NAD+ + H2O <=> Betaine + NADH + 2 H+ (R02565, EC 1.2.1.8). Catalysed by betaine-aldehyde dehydrogenase: betB (BBX_3819), amadh1 (BBX_4660). Alternatively: Betaine aldehyde + NADP+ + H2O <=> Betaine + NADPH + 2 H+ (R02566, EC 1.2.1.8). Catalysed by betaine-aldehyde dehydrogenase: betB, amadh1.

Reaction sequence 5:
1) Glycine + Lipoylprotein <=> [Protein]-S8-aminomethyldihydrolipoyllysine + CO2 (R03425, EC 1.4.4.2). Catalysed by glycine cleavage system P protein (glycine dehydrogenase): gcvP (BBX_407).
2) [Protein]-S8-aminomethyldihydrolipoyllysine + Tetrahydrofolate <=> Dihydrolipoylprotein + 5,10-Methylenetetrahydrofolate + Ammonia (R04125, EC 2.1.2.10). Catalysed by glycine cleavage system T protein (aminomethyltransferase): gcvT (BBX_409).
3) Dihydrolipoylprotein => Lipoylprotein. Dihydrolipoylprotein + NAD+ <=> Lipoylprotein + NADH + H+ (R03815, EC 1.8.1.4). Catalysed by dihydrolipoyl dehydrogenase: lpdA (BBX_1592), lpdA (BBX_2379), lpdA (BBX_4913).
4) From the substrate of step 2: Glycine + Tetrahydrofolate => Ammonia + 5,10-Methylenetetrahydrofolate. Glycine + Tetrahydrofolate + NAD+ <=> 5,10-Methylenetetrahydrofolate + Ammonia + CO2 + NADH + H+ (R01221, EC 1.4.1.27). Catalysed by glycine cleavage system P protein (glycine dehydrogenase): gcvP; dihydrolipoyl dehydrogenase: lpdA; glycine cleavage system T protein (aminomethyltransferase): gcvT; glycine cleavage system H protein: gcvH (BBX_408).

Further reactions:
L-Aspartate 4-semialdehyde => L-2,4-Diaminobutanoate. L-Glutamate + L-Aspartate 4-semialdehyde <=> 2-Oxoglutarate + L-2,4-Diaminobutanoate (R06977, EC 2.6.1.76). Catalysed by diaminobutyrate-2-oxoglutarate transaminase: BBX_3452, BBX_4154.
L-Threonine <=> Glycine. L-Threonine <=> Glycine + Acetaldehyde (R00751, EC 4.1.2.48). Catalysed by threonine aldolase: ltaA (BBX_2171), ltaE (BBX_5301).
Glycine <=> L-2-Amino-3-oxobutanoic acid. Acetyl-CoA + Glycine <=> CoA + L-2-Amino-3-oxobutanoic acid (R00371, EC 2.3.1.29). Catalysed by glycine C-acetyltransferase: kbl (BBX_5005).
Glycine <=> L-Allothreonine. L-Allothreonine <=> Glycine + Acetaldehyde (R06171, EC 4.1.2.48). Catalysed by threonine aldolase: ltaA, ltaE.
L-Allothreonine => L-2-Amino-3-oxobutanoic acid. L-Allothreonine + NADP+ <=> L-2-Amino-3-oxobutanoic acid + NADPH + H+ (R10851, EC 1.1.1.381). Catalysed by 3-hydroxy acid dehydrogenase / malonic semialdehyde reductase: ydfG (BBX_1085).
L-Threonine => 2-Oxobutanoate. L-Threonine <=> 2-Oxobutanoate + Ammonia (R00996, EC 4.3.1.19). Catalysed by threonine dehydratase: psdht, ilvA.
L-Threonine => L-2-Amino-3-oxobutanoic acid. L-Threonine + NAD+ <=> L-2-Amino-3-oxobutanoic acid + NADH + H+ (R01465, EC 1.1.1.103). Catalysed by threonine 3-dehydrogenase: tdh (BBX_5006).
D-Serine <=> Pyruvate. D-Serine <=> Pyruvate + Ammonia (R00221, EC 4.3.1.18). Catalysed by D-serine dehydratase: dsdA (BBX_4746).
L-Serine => Phosphatidylserine. CDP-diacylglycerol + L-Serine <=> CMP + Phosphatidylserine (R01800, EC 2.7.8.8). Catalysed by CDP-diacylglycerol---serine O-phosphatidyltransferase: pssA (BBX_2769).
L-Serine => L-Tryptophan. L-Serine + Indoleglycerol phosphate <=> L-Tryptophan + D-Glyceraldehyde 3-phosphate + H2O (R02722, EC 4.2.1.20). Catalysed by tryptophan synthase alpha chain: trpA (BBX_4216); tryptophan synthase beta chain: trpB (BBX_4218).
D-Glycerate <=> Hydroxypyruvate. D-Glycerate + NAD+ <=> Hydroxypyruvate + NADH + H+ (R01388, EC 1.1.1.81). Catalysed by glyoxylate/hydroxypyruvate/2-ketogluconate reductase: BBX_1383, ghrB (BBX_2062); glyoxylate/hydroxypyruvate reductase: ghrA (BBX_37).
D-Glycerate <=> Hydroxypyruvate. D-Glycerate + NADP+ <=> Hydroxypyruvate + NADPH + H+ (R01392, EC 1.1.1.79, 1.1.1.81). Catalysed by glyoxylate/hydroxypyruvate/2-ketogluconate reductase: BBX_1383, ghrB; glyoxylate/hydroxypyruvate reductase: ghrA.
D-Glycerate => 2-Phospho-D-glycerate. D-Glycerate + ATP <=> 2-Phospho-D-glycerate + ADP (R08572, EC 2.7.1.165). Catalysed by glycerate 2-kinase: BBX_1878, BBX_5184.
2-Phospho-D-glycerate <=> 3-Phospho-D-glycerate (R01518, EC 5.4.2.11). Catalysed by 2,3-bisphosphoglycerate-dependent phosphoglycerate mutase: gpmA (BBX_3487); 2,3-bisphosphoglycerate-dependent phosphoglycerate mutase: BBX_938.

This pathway is Glycine, serine and threonine metabolism - Burkholderia pseudomallei MSHR520.
KEGG pathway bpsd00260
Class: Metabolism > Amino acid metabolism

Serine is derived from 3-phospho-D-glycerate, an intermediate of glycolysis, and glycine is derived from serine. Threonine is an essential amino acid, which animals cannot synthesize. In bacteria and plants, threonine is derived from aspartate.

Modules complete in this genome:
Serine biosynthesis, glycerate-3P => serine (M00020)
Threonine biosynthesis, aspartate => homoserine => threonine (M00018)
Betaine biosynthesis, choline => betaine (M00555)
Glycine cleavage system (M00621)
Betaine degradation, bacteria, betaine => pyruvate (M00975)
